Organism: Caenorhabditis elegans
Category: Metabolic

Description
A triglyceride (TG, triacylglycerol, TAG, or triacylglyceride) is an ester derived from glycerol and three fatty acids. Triglycerides are the main constituents of body fat in humans and other animals, as well as vegetable fat (Wikipedia). De novo biosynthesis of triglycerides is also known as the phosphatidic acid pathway. All membrane-localized enzymes are coloured dark green in the image. First, dihydroxyacetone phosphate (or glycerone phosphate) from glycolysis is used by the cytoplasmic enzyme glycerol-3-phosphate dehydrogenase [NAD(+)] to synthesize sn-glycerol 3-phosphate. Second, the mitochondrial outer membrane enzyme glycerol-3-phosphate acyltransferase esterifies an acyl-group to the sn-1 position of sn-glycerol 3-phosphate to form 1-acyl-sn-glycerol 3-phosphate (lysophosphatidic acid or LPA). The next three steps are localized to the endoplasmic reticulum membrane. The enzyme 1-acyl-sn-glycerol-3-phosphate acyltransferase converts LPA into phosphatidic acid (1,2-diacyl-sn-glycerol 3-phosphate) by esterifying an acyl-group to the sn-2 position of the glycerol backbone. Next, phosphatidate phosphatase catalyzes the conversion of phosphatidic acid into diacylglycerol. Last, the enzyme diacylglycerol O-acyltransferase synthesizes triacylglycerol from diacylglycerol and a fatty acyl-CoA.

Reactions
1. NADH + Dihydroxyacetone phosphate + Hydrogen Ion => NAD + Glycerol 3-phosphate; catalysed by Glycerol-3-phosphate dehydrogenase [NAD(+)], cytoplasmic (gpdh-2)
2. Glycerol 3-phosphate + cis-Vaccenoyl-CoA => Coenzyme A + LPA(18:1(11Z)/0:0); catalysed by Probable glycerol-3-phosphate acyltransferase, mitochondrial (acl-6)
3. Transport: LPA(18:1(11Z)/0:0) [Mitochondrial Outer Membrane] => LPA(18:1(11Z)/0:0) [Endoplasmic Reticulum Membrane]
4. Eicosapentaenoyl-CoA + LPA(18:1(11Z)/0:0) => Coenzyme A + PA(18:1(11Z)/20:5(5Z,8Z,11Z,14Z,17Z)); catalysed by Putative 1-acyl-sn-glycerol-3-phosphate acyltransferase acl-1 (acl-1)
5. Water + PA(18:1(11Z)/20:5(5Z,8Z,11Z,14Z,17Z)) => DG(18:1(11Z)/20:5(5Z,8Z,11Z,14Z,17Z)/0:0) + Phosphate; catalysed by LiPIN (Mammalian lipodystrophy associated) homolog (lpin-1)
6. Eicosapentaenoyl-CoA + DG(18:1(11Z)/20:5(5Z,8Z,11Z,14Z,17Z)/0:0) => Coenzyme A + TG(18:1(11Z)/20:5(5Z,8Z,11Z,14Z,17Z)/20:5(5Z,8Z,11Z,14Z,17Z)); catalysed by O-acyltransferase (mboa-2)

Linked pathways
Glycolysis via Dihydroxyacetone phosphate

Proteins
Probable glycerol-3-phosphate dehydrogenase 2 (gpdh-2, P34517); O-acyltransferase (mboa-2, Q9NCE1); LiPIN (Mammalian lipodystrophy associated) homolog (lpin-1, Q9XXT5); Putative 1-acyl-sn-glycerol-3-phosphate acyltransferase acl-1 (acl-1, Q93841); Probable glycerol-3-phosphate acyltransferase, mitochondrial (acl-6, Q22949)

Metabolites
Coenzyme A; DG(18:1(11Z)/20:5(5Z,8Z,11Z,14Z,17Z)/0:0); Dihydroxyacetone phosphate; Eicosapentaenoyl-CoA; Glycerol 3-phosphate; Hydrogen Ion; LPA(18:1(11Z)/0:0); NAD; NADH; PA(18:1(11Z)/20:5(5Z,8Z,11Z,14Z,17Z)); Phosphate; TG(18:1(11Z)/20:5(5Z,8Z,11Z,14Z,17Z)/20:5(5Z,8Z,11Z,14Z,17Z)); Water; cis-Vaccenoyl-CoA

Pathway: De Novo Triacylglycerol Biosynthesis TG(18:1(11Z)/20:5(5Z,8Z,11Z,14Z,17Z)/20:5(5Z,8Z,11Z,14Z,17Z)) (SMP0086238, PW087257)